Valine, leucine and isoleucine degradation in Escherichia coli O85:H1
Subsystem of Escherichia_coli_O85:H1_strain_03-3638_SEED_model (emmamglass/reconstructor), a genome-scale metabolic model of Escherichia coli O85:H1. It holds 9 reactions and 8 genes.
The model file names no subsystems; reactions are grouped by the subsystem or pathway that their identifiers have in BiGG, VMH, KEGG or MetaCyc, so a group may be only a fragment of its pathway.

reaction | equation | compartment | EC | gene rule | PMID
rxn02933_c0: (2S,3S)-3-hydroxy-2-methylbutanoyl-CoA:NAD+ oxidoreductase | NAD + 2-methyl-3-hydroxy-butyryl-CoA ⇌ NADH + H+ + 2-Methylacetoacetyl-CoA | cytosol_0 | 1.1.1.178, 1.1.1.35 | ((fig|2848143.3.peg.4436 or fig|2848143.3.peg.2787) and unknown gene) or (fig|2848143.3.peg.2787 or fig|2848143.3.peg.4436) | -
rxn00676_c0: acetyl CoA propanoyl CoA 2 C acetyltransferase | Acetyl-CoA + Propionyl-CoA ⇌ CoA + 2-Methylacetoacetyl-CoA | cytosol_0 | 2.3.1.16, 2.3.1.9 | fig|2848143.3.peg.2788 or fig|2848143.3.peg.4435 | -
rxn01575_c0: L-Isoleucine:2-oxoglutarate aminotransferase | 2-Oxoglutarate + L-Isoleucine ⇌ L-Glutamate + 3MOP | cytosol_0 | 2.6.1.42 | fig|2848143.3.peg.2876 | -
rxn00903_c0: L-Valine:2-oxoglutarate aminotransferase | 2-Oxoglutarate + L-Valine ⇌ L-Glutamate + 3-Methyl-2-oxobutanoate | cytosol_0 | 2.6.1.42, 2.6.1.6 | fig|2848143.3.peg.2876 | -
rxn00806_c0: L-Leucine:2-oxoglutarate aminotransferase | 2-Oxoglutarate + L-Leucine ⇌ L-Glutamate + 4MOP | cytosol_0 | 2.6.1.42, 2.6.1.6, 2.6.1.67 | fig|2848143.3.peg.2876 | -
rxn02949_c0: (S)-3-Hydroxyisobutyryl-CoA hydro-lyase | H2O + Methacrylyl-CoA ⇌ (S)-3-Hydroxyisobutyryl-CoA | cytosol_0 | 4.2.1.17 | fig|2848143.3.peg.4436 or fig|2848143.3.peg.2787 | -
rxn02934_c0: (2S,3S)-3-Hydroxy-2-methylbutanoyl-CoA hydro-liase | 2-methyl-3-hydroxy-butyryl-CoA ⇌ H2O + Tiglyl-CoA | cytosol_0 | 4.2.1.17 | fig|2848143.3.peg.4436 or fig|2848143.3.peg.2787 | -
rxn00602_c0: Methylmalonyl CoA CoA carbonylmutase | L-methylmalonyl-CoA ⇌ Succinyl-CoA | cytosol_0 | 5.4.99.2 | fig|2848143.3.peg.3842 | -
rxn00807_c0: (2S)-alpha-Leucine 2,3-aminomutase | L-Leucine ⇌ L-beta-Leucine | cytosol_0 | 5.4.3.7 | fig|2848143.3.peg.4509 or fig|2848143.3.peg.1434 | -